KBase model GCF_000022565.1: genome-scale metabolic model of Acidobacterium capsulatum ATCC 51196

The model has 1013 reactions, 960 metabolites and 685 genes. Metabolites by compartment: cytosol 900, extracellular space 60.
The model file names no subsystems; reactions are grouped by the subsystem or pathway that their identifiers have in BiGG, VMH, KEGG or MetaCyc, so a group may be only a fragment of its pathway.

Subsystems (reactions, genes):
- Reactions with no subsystem: 199, 197
- Exchange and demand reactions: 62, 0
- Glycerophospholipid metabolism: 52, 13
- Purine metabolism: 51, 40
- Transport: 40, 26
- Pyrimidine metabolism: 36, 27
- Fatty acid biosynthesis: 29, 24
- Arginine and proline metabolism: 24, 17
- Porphyrin and chlorophyll metabolism: 21, 13
- Glycine, serine and threonine metabolism: 20, 27
- Valine, leucine and isoleucine degradation: 19, 12
- Glycolysis / Gluconeogenesis: 18, 23
- Phenylalanine, tyrosine and tryptophan biosynthesis: 18, 16
- Lipopolysaccharide biosynthesis: 18, 13
- Fatty acid elongation: 17, 5
- Pentose phosphate pathway: 16, 19
- Transport, Inner Membrane: 15, 14
- Folate biosynthesis: 14, 7
- Alanine, aspartate and glutamate metabolism: 14, 22
- Histidine metabolism: 13, 11
- Cysteine and methionine metabolism: 12, 13
- Pentose and glucuronate interconversions: 12, 9
- Terpenoid backbone biosynthesis: 12, 9
- Nicotinate and nicotinamide metabolism: 12, 10
- Ubiquinone and other terpenoid-quinone biosynthesis: 12, 8
- Starch and sucrose metabolism: 11, 13
- Citrate cycle (TCA cycle): 11, 10
- Pantothenate and CoA biosynthesis: 11, 8
- Galactose metabolism: 10, 12
- Lipopolysaccharide Biosynthesis / Recycling: 10, 0
- Riboflavin metabolism: 9, 6
- Amino sugar and nucleotide sugar metabolism: 9, 16
- Valine, leucine and isoleucine biosynthesis: 8, 7
- Lysine biosynthesis: 8, 5
- Peptidoglycan biosynthesis: 7, 5
- Streptomycin biosynthesis: 7, 10
- Oxidative Phosphorylation: 7, 11
- One carbon pool by folate: 7, 4
- Thiamine metabolism: 6, 5
- Inorganic Ion Transport and Metabolism: 6, 13
- Phenylalanine metabolism: 6, 6
- Fructose and mannose metabolism: 5, 7
- Glyoxylate and dicarboxylate metabolism: 5, 7
- Propanoate metabolism: 5, 3
- Cofactor and Prosthetic Group Biosynthesis: 4, 7
- Pyruvate metabolism: 4, 5
- beta-Alanine metabolism: 4, 4
- Carotenoid biosynthesis: 3, 2
- Vitamin B6 metabolism: 3, 6
- Inositol phosphate metabolism: 3, 2
- Fatty Acid Degradation: 3, 5
- Sulfur metabolism: 3, 1
- D-Glutamine and D-glutamate metabolism: 3, 3
- Synthesis and degradation of ketone bodies: 3, 4
- Glycerolipid metabolism: 3, 7
- Cysteine Metabolism: 2, 5
- glycerol-3-phosphate to cytochrome bo oxidase electron transfer: 2, 1
- Alternate Carbon Metabolism: 2, 10
- Lipid A-core biosynthesis (E. coli K-12): 2, 2
- Taurine and hypotaurine metabolism: 2, 2
- Tryptophan metabolism: 2, 1
- superpathway of chorismate metabolism: 2, 1
- Lysine degradation: 2, 3
- Citric Acid Cycle: 2, 2
- Glutathione metabolism: 2, 6
- adenosylcobalamin biosynthesis II (aerobic): 2, 2
- Carbon fixation in photosynthetic organisms: 2, 2
- D-Alanine metabolism: 2, 1
- aerobic respiration I (cytochrome c): 2, 4
- long-chain fatty acid activation: 2, 6
- Valine, leucine, and isoleucine metabolism: 2, 1
- Benzoate degradation: 1, 1
- Methane metabolism: 1, 1
- superpathway of (Kdo)2-lipid A biosynthesis: 1, 1
- (aminomethyl)phosphonate degradation: 1, 1
- Transport, Vacuolar: 1, 0
- Purine and Pyrimidine Biosynthesis: 1, 1
- poly(ribitol phosphate) wall teichoic acid biosynthesis I (B. subtilis): 1, 1
- glycerol degradation I: 1, 1
- Teichoic acid biosynthesis: 1, 1
- superpathway of phospholipid biosynthesis I (bacteria): 1, 2
- Peptidoglycan Metabolism: 1, 2
- superoxide radicals degradation: 1, 1
- Nitrogen metabolism: 1, 1
- Oxidoreduction of electron transfer metabolites: 1, 25
- rubber biosynthesis: 1, 1
- heterolactic fermentation: 1, 1
- ATP biosynthesis: 1, 5
- Butanoate metabolism: 1, 6
- Tyrosine metabolism: 1, 1
- ophiobolin F biosynthesis: 1, 1
- Quinone Biosynthesis: 1, 1
- L-methionine salvage from L-homocysteine: 1, 1
- pyruvate to cytochrome bo oxidase electron transfer: 1, 1
- Methionine and cysteine metabolism: 1, 1
- Central Metabolism: 1, 2
- Carbon fixation pathways in prokaryotes: 1, 2
- superpathway of cytosolic glycolysis (plants), pyruvate dehydrogenase and TCA cycle: 1, 1
- trehalose biosynthesis I: 1, 1
- Nucleotide Metabolism: 1, 1
- superpathway of histidine, purine, and pyrimidine biosynthesis: 1, 1
- Transport, Outer Membrane Porin: 1, 1
- Respiration: 1, 1
- sedoheptulose bisphosphate bypass: 1, 1
- pentose phosphate pathway (oxidative branch) I: 1, 2
- Fatty acid activation: 1, 6
- Lipids: 1, 0
- Threonine and Lysine Metabolism: 1, 0
- L-lysine biosynthesis I: 1, 0
- Toluene degradation: 1, 0
- Fatty acid synthesis: 1, 0
- Transport, extracellular: 1, 0

Biomass reaction GramNegativeBiomass auto biomass: 35.5403 H2O + 40.1102 ATP + 0.00309647 NAD + 0.00309647 NADP + 0.00309647 CoA + 0.00309647 FAD + 0.00309647 Pyridoxal phosphate + 0.00309647 S-Adenosyl-L-methionine + 0.219088 L-Glutamate + 0.00309647 Heme + 0.00309647 Mn2+ + 0.50987 Glycine + 0.00309647 Zn2+ + 0.427934 L-Alanine + 0.135407 GTP + 0.285438 L-Lysine + 0.200831 L-Aspartate + 0.00309647 GSH + 0.00309647 Sulfate + 0.246697 L-Arginine + 0.0841036 CTP + 0.219088 L-Glutamine + 0.179456 L-Serine + 0.00309647 TPP + 0.00309647 Cu2+ + 0.127801 L-Methionine + 0.0908319 UTP + 0.00309647 Ca2+ + 0.0472019 L-Tryptophan + 0.154519 L-Phenylalanine + 0.120677 L-Tyrosine + 0.0761465 L-Cysteine + 0.00309647 Tetrahydrofolate + 0.00309647 Cl- + 0.375389 L-Leucine + 0.012655 dATP + 0.00309647 Putrescine + 0.0792636 L-Histidine + 0.184355 L-Proline + 0.200831 L-Asparagine + 0.00309647 Co2+ + 0.352233 L-Valine + 0.211073 L-Threonine + 0.00309647 Calomide + 0.00309647 10-Formyltetrahydrofolate + 0.00309647 K+ + 0.00309647 Riboflavin + 0.0193829 dGTP + 0.00309647 Mg + 0.00309647 Spermidine + 0.241799 L-Isoleucine + 0.00309647 5-Methyltetrahydrofolate + 0.0193829 dCTP + 0.012655 TTP + 0.00309647 Siroheme + 0.0250106 Bactoprenyl diphosphate + 0.00309647 Fe2+ + 0.00309647 fe3 + 0.00309647 ACP + 0.00309647 2-Demethylmenaquinone 8 + 0.0250106 core oligosaccharide lipid A + 0.00309647 Menaquinone 8 + 0.010648 phosphatidylethanolamine dioctadecanoyl + 0.010648 Phosphatidylglycerol dioctadecanoyl + 0.00309647 Ubiquinone-8 + 0.0250106 Peptidoglycan polymer (n subunits) + 0.010648 Diisoheptadecanoylphosphatidylethanolamine + 0.010648 Dianteisoheptadecanoylphosphatidylethanolamine + 0.010648 Diisoheptadecanoylphosphatidylglycerol + 0.010648 Dianteisoheptadecanoylphosphatidylglycerol + 0.010648 Stearoylcardiolipin (B. subtilis) + 0.010648 Isoheptadecanoylcardiolipin (B. subtilis) + 0.010648 Anteisoheptadecanoylcardiolipin (B. subtilis) + Protein biosynthesis + DNA replication + RNA transcription => 40 ADP + 39.9969 Phosphate + 0.484594 PPi + 40 H+ + 0.00309647 Dimethylbenzimidazole + 0.00309647 Cobinamide + Biomass + 0.00309647 apo-ACP + 0.0250106 Peptidoglycan polymer (n-1 subunits)